Reduced_model_CF_WT_P2_Bio142 (LewisLabUCSD/iCHO3K): TRANSPORT, NUCLEAR
Organism: an organism or community that the file does not name
16 reactions.

- datp c10h12n5o12p3 [cytosol] <-> datp c10h12n5o12p3 [nucleus]. dATP diffusion in nucleus, no gene assigned.
- dctp c9h12n3o13p3 [cytosol] <-> dctp c9h12n3o13p3 [nucleus]. dCTP diffusion in nucleus, no gene assigned.
- dgtp c10h12n5o13p3 [cytosol] <-> dgtp c10h12n5o13p3 [nucleus]. dGTP diffusion in nucleus, no gene assigned.
- didp; 2'-deoxyinosine-5'-diphosphate(3-) [cytosol] <-> didp; 2'-deoxyinosine-5'-diphosphate(3-) [nucleus]. dIDP nuclear transport, no gene assigned.
- ditp(4-) [cytosol] <-> ditp(4-) [nucleus]. dITP nuclear transport, no gene assigned.
- dtdp c10h13n2o11p2 [cytosol] <-> dtdp c10h13n2o11p2 [nucleus]. dTDP nuclear transport, no gene assigned.
- dudp c9h11n2o11p2 [cytosol] <-> dudp c9h11n2o11p2 [nucleus]. dUDP nuclear transport, no gene assigned.
- dump c9h11n2o8p [cytosol] <-> dump c9h11n2o8p [nucleus]. dUMP nuclear transport, no gene assigned.
- h2o [nucleus] <-> h2o [cytosol]. H2O transport, nuclear, no gene assigned.
- deoxycytidine [cytosol] <-> deoxycytidine [nucleus]. HMR 8476, no gene assigned.
- idp c10h11n4o11p2 [cytosol] <-> idp c10h11n4o11p2 [nucleus]. IDP nuclear transport, no gene assigned.
- itp c10h11n4o14p3 [cytosol] <-> itp c10h11n4o14p3 [nucleus]. ITP nuclear transport, no gene assigned.
- myo-inositol 1,3,4,5,6-pentakisphosphate(10-) [cytosol] <-> myo-inositol 1,3,4,5,6-pentakisphosphate(10-) [nucleus]. inositol 1,3,4,5,6-pentakisphosphate nuclear transport (diffusion), no gene assigned.
- Phytic acid [cytosol] <-> Phytic acid [nucleus]. inositol hexakisphosphate nuclear transport (diffusion), no gene assigned.
- phosphate [nucleus] <-> phosphate [cytosol]. phosphate transport, nuclear, no gene assigned.
- h2o + amp c10h12n5o7p -> phosphate + adenosine in the nucleus. SameRxns107, no gene assigned.